Cardiolipin Biosynthesis CL(18:0/22:6(4Z,7Z,10Z,13Z,16Z,19Z)/22:5(7Z,10Z,13Z,16Z,19Z)/16:0) (SMP0213776)

Organism: Homo sapiens
Category: Metabolite Pathway / Metabolic

Description
Cardiolipin (CL) is an important component of the inner mitochondrial membrane where it constitutes about 20% of the total lipid composition. It is essential for the optimal function of numerous enzymes that are involved in mitochondrial energy metabolism (Wikipedia). Cardiolipin biosynthesis occurs mainly in the mitochondria, but there also exists an alternative synthesis route for CDP-diacylglycerol that takes place in the endoplasmic reticulum. This second route may supplement this pathway. All membrane-localized enzymes are coloured dark green in the image. First, dihydroxyacetone phosphate (or glycerone phosphate) from glycolysis is used by the cytosolic enzyme glycerol-3-phosphate dehydrogenase [NAD(+)] to synthesize sn-glycerol 3-phosphate. Second, the mitochondrial outer membrane enzyme glycerol-3-phosphate acyltransferase esterifies an acyl-group to the sn-1 position of sn-glycerol 3-phosphate to form 1-acyl-sn-glycerol 3-phosphate (lysophosphatidic acid or LPA). Third, the enzyme 1-acyl-sn-glycerol-3-phosphate acyltransferase converts LPA into phosphatidic acid (PA or 1,2-diacyl-sn-glycerol 3-phosphate) by esterifying an acyl-group to the sn-2 position of the glycerol backbone. PA is then transferred to the inner mitochondrial membrane to continue cardiolipin synthesis. Fourth, magnesium-dependent phosphatidate cytidylyltransferase catalyzes the conversion of PA into CDP-diacylglycerol. Fifth, CDP-diacylglycerol--glycerol-3-phosphate 3-phosphatidyltransferase synthesizes phosphatidylglycerophosphate (PGP). Sixth, phosphatidylglycerophosphatase and protein-tyrosine phosphatase dephosphorylates PGP to form phosphatidylglycerol (PG). Last, cardiolipin synthase catalyzes the synthesis of cardiolipin by transferring a phosphatidyl group from a second CDP-diacylglycerol to PG. It requires a divalent metal cation cofactor.

Reactions among these elements
1. Dihydroxyacetone phosphate + NADH => Glycerol 3-phosphate + NAD; catalysed by Glycerol-3-phosphate dehydrogenase [NAD(+)], cytoplasmic (GPD1)
2. LysoPA(18:0/0:0) + Docosahexaenoyl-CoA => PA(18:0/22:6(4Z,7Z,10Z,13Z,16Z,19Z)) + Coenzyme A; catalysed by 1-Acyl-sn-glycerol-3-phosphate acyltransferase epsilon (AGPAT5)
3. Cytidine triphosphate + PA(18:0/22:6(4Z,7Z,10Z,13Z,16Z,19Z)) => Pyrophosphate + CDP-DG(18:0/22:6(4Z,7Z,10Z,13Z,16Z,19Z)); catalysed by Phosphatidate cytidylyltransferase 2 (CDS2)
4. CDP-DG(18:0/22:6(4Z,7Z,10Z,13Z,16Z,19Z)) + Glycerol 3-phosphate => PGP(18:0/22:6(4Z,7Z,10Z,13Z,16Z,19Z)) + Cytidine monophosphate; catalysed by CDP-diacylglycerol--glycerol-3-phosphate 3-phosphatidyltransferase, mitochondrial (PGS1)

Proteins
Glycerol-3-phosphate dehydrogenase [NAD(+)], cytoplasmic (GPD1, P21695); 1-Acyl-sn-glycerol-3-phosphate acyltransferase epsilon (AGPAT5, Q9NUQ2); Phosphatidate cytidylyltransferase 2 (CDS2, O95674); CDP-diacylglycerol--glycerol-3-phosphate 3-phosphatidyltransferase, mitochondrial (PGS1, Q32NB8); Phosphatidylglycerophosphatase and protein-tyrosine phosphatase 1 (PTPMT1, Q8WUK0); Cardiolipin synthase (CRLS1, Q9UJA2); Glycerol-3-phosphate acyltransferase

Genes in the diagram
GPAM

Metabolites
CDP-DG(18:0/22:6(4Z,7Z,10Z,13Z,16Z,19Z)); CDP-DG(22:5(7Z,10Z,13Z,16Z,19Z)/16:0); Coenzyme A; Cytidine monophosphate; Cytidine triphosphate; Dihydroxyacetone phosphate; Docosahexaenoyl-CoA; Glycerol 3-phosphate; Heptadecanoyl-CoA; Hydrogen Ion; LysoPA(18:0/0:0); NAD; NADH; PA(18:0/22:6(4Z,7Z,10Z,13Z,16Z,19Z)); PG(16:0/16:0); PGP(18:0/22:6(4Z,7Z,10Z,13Z,16Z,19Z)); Phosphate; Pyrophosphate; Water

References
PMID 16678169, PMID 21173190, PMID 22409430, PMID 18238778, PMID 16460752, PMID 24549054, PMID 7772607, PMID 14702039, PMID 17974005